Protein degradation in Homo sapiens (part 2 of 6)
Subsystem of ecModel (SysBioChalmers/EnzymeConstrained_humanModels), a genome-scale metabolic model of Homo sapiens. It holds 326 reactions and 22 genes.

- 0.00010979 prot_P09668 [extracellular] + pmet_HMR_5263 [lysosome] => 209 ADP [lysosome] + 26 alanine [lysosome] + 7 arginine [lysosome] + 19 asparagine [lysosome] + 24 aspartate [lysosome] + 3 cysteine [lysosome] + 32 glutamate [lysosome] + 18 glutamine [lysosome] + 24 glycine [lysosome] + 13 histidine [lysosome] + 20 isoleucine [lysosome] + 51 leucine [lysosome] + 34 lysine [lysosome] + 10 methionine [lysosome] + 27 phenylalanine [lysosome] + 209 Pi [lysosome] + 19 proline [lysosome] + 25 serine [lysosome] + 30 threonine [lysosome] + 3 tryptophan [lysosome] + 6 tyrosine [lysosome] + 27 valine [lysosome]. (No5), encoded by CTSH.
- 9.4805e-07 prot_P53634 [extracellular] + pmet_HMR_5263 [lysosome] => 209 ADP [lysosome] + 26 alanine [lysosome] + 7 arginine [lysosome] + 19 asparagine [lysosome] + 24 aspartate [lysosome] + 3 cysteine [lysosome] + 32 glutamate [lysosome] + 18 glutamine [lysosome] + 24 glycine [lysosome] + 13 histidine [lysosome] + 20 isoleucine [lysosome] + 51 leucine [lysosome] + 34 lysine [lysosome] + 10 methionine [lysosome] + 27 phenylalanine [lysosome] + 209 Pi [lysosome] + 19 proline [lysosome] + 25 serine [lysosome] + 30 threonine [lysosome] + 3 tryptophan [lysosome] + 6 tyrosine [lysosome] + 27 valine [lysosome]. (No6), encoded by CTSC.
- 8.8464e-06 prot_P07339 [extracellular] + pmet_HMR_5263 [lysosome] => 209 ADP [lysosome] + 26 alanine [lysosome] + 7 arginine [lysosome] + 19 asparagine [lysosome] + 24 aspartate [lysosome] + 3 cysteine [lysosome] + 32 glutamate [lysosome] + 18 glutamine [lysosome] + 24 glycine [lysosome] + 13 histidine [lysosome] + 20 isoleucine [lysosome] + 51 leucine [lysosome] + 34 lysine [lysosome] + 10 methionine [lysosome] + 27 phenylalanine [lysosome] + 209 Pi [lysosome] + 19 proline [lysosome] + 25 serine [lysosome] + 30 threonine [lysosome] + 3 tryptophan [lysosome] + 6 tyrosine [lysosome] + 27 valine [lysosome]. (No7), encoded by CTSD.
- 7.716e-07 prot_O96009 [extracellular] + pmet_HMR_5263 [lysosome] => 209 ADP [lysosome] + 26 alanine [lysosome] + 7 arginine [lysosome] + 19 asparagine [lysosome] + 24 aspartate [lysosome] + 3 cysteine [lysosome] + 32 glutamate [lysosome] + 18 glutamine [lysosome] + 24 glycine [lysosome] + 13 histidine [lysosome] + 20 isoleucine [lysosome] + 51 leucine [lysosome] + 34 lysine [lysosome] + 10 methionine [lysosome] + 27 phenylalanine [lysosome] + 209 Pi [lysosome] + 19 proline [lysosome] + 25 serine [lysosome] + 30 threonine [lysosome] + 3 tryptophan [lysosome] + 6 tyrosine [lysosome] + 27 valine [lysosome]. (No8), encoded by NAPSA.
- 5.5556e-06 prot_P07711 [extracellular] + pmet_HMR_5263 [lysosome] => 209 ADP [lysosome] + 26 alanine [lysosome] + 7 arginine [lysosome] + 19 asparagine [lysosome] + 24 aspartate [lysosome] + 3 cysteine [lysosome] + 32 glutamate [lysosome] + 18 glutamine [lysosome] + 24 glycine [lysosome] + 13 histidine [lysosome] + 20 isoleucine [lysosome] + 51 leucine [lysosome] + 34 lysine [lysosome] + 10 methionine [lysosome] + 27 phenylalanine [lysosome] + 209 Pi [lysosome] + 19 proline [lysosome] + 25 serine [lysosome] + 30 threonine [lysosome] + 3 tryptophan [lysosome] + 6 tyrosine [lysosome] + 27 valine [lysosome]. (No9), encoded by CTSL.
- 1.7806e-06 prot_O60911 [extracellular] + pmet_HMR_5263 [lysosome] => 209 ADP [lysosome] + 26 alanine [lysosome] + 7 arginine [lysosome] + 19 asparagine [lysosome] + 24 aspartate [lysosome] + 3 cysteine [lysosome] + 32 glutamate [lysosome] + 18 glutamine [lysosome] + 24 glycine [lysosome] + 13 histidine [lysosome] + 20 isoleucine [lysosome] + 51 leucine [lysosome] + 34 lysine [lysosome] + 10 methionine [lysosome] + 27 phenylalanine [lysosome] + 209 Pi [lysosome] + 19 proline [lysosome] + 25 serine [lysosome] + 30 threonine [lysosome] + 3 tryptophan [lysosome] + 6 tyrosine [lysosome] + 27 valine [lysosome]. (No10), encoded by CTSV.
- 3.0525e-06 prot_P43235 [extracellular] + pmet_HMR_5263 [lysosome] => 209 ADP [lysosome] + 26 alanine [lysosome] + 7 arginine [lysosome] + 19 asparagine [lysosome] + 24 aspartate [lysosome] + 3 cysteine [lysosome] + 32 glutamate [lysosome] + 18 glutamine [lysosome] + 24 glycine [lysosome] + 13 histidine [lysosome] + 20 isoleucine [lysosome] + 51 leucine [lysosome] + 34 lysine [lysosome] + 10 methionine [lysosome] + 27 phenylalanine [lysosome] + 209 Pi [lysosome] + 19 proline [lysosome] + 25 serine [lysosome] + 30 threonine [lysosome] + 3 tryptophan [lysosome] + 6 tyrosine [lysosome] + 27 valine [lysosome]. (No11), encoded by CTSK.
- 6.3131e-06 prot_P25774 [extracellular] + pmet_HMR_5263 [lysosome] => 209 ADP [lysosome] + 26 alanine [lysosome] + 7 arginine [lysosome] + 19 asparagine [lysosome] + 24 aspartate [lysosome] + 3 cysteine [lysosome] + 32 glutamate [lysosome] + 18 glutamine [lysosome] + 24 glycine [lysosome] + 13 histidine [lysosome] + 20 isoleucine [lysosome] + 51 leucine [lysosome] + 34 lysine [lysosome] + 10 methionine [lysosome] + 27 phenylalanine [lysosome] + 209 Pi [lysosome] + 19 proline [lysosome] + 25 serine [lysosome] + 30 threonine [lysosome] + 3 tryptophan [lysosome] + 6 tyrosine [lysosome] + 27 valine [lysosome]. (No12), encoded by CTSS.
- 7.6313e-07 prot_P07858 [extracellular] + pmet_HMR_5263 [lysosome] => 209 ADP [lysosome] + 26 alanine [lysosome] + 7 arginine [lysosome] + 19 asparagine [lysosome] + 24 aspartate [lysosome] + 3 cysteine [lysosome] + 32 glutamate [lysosome] + 18 glutamine [lysosome] + 24 glycine [lysosome] + 13 histidine [lysosome] + 20 isoleucine [lysosome] + 51 leucine [lysosome] + 34 lysine [lysosome] + 10 methionine [lysosome] + 27 phenylalanine [lysosome] + 209 Pi [lysosome] + 19 proline [lysosome] + 25 serine [lysosome] + 30 threonine [lysosome] + 3 tryptophan [lysosome] + 6 tyrosine [lysosome] + 27 valine [lysosome]. (No13), encoded by CTSB.
- 6.6677e-06 prot_O14773 [extracellular] + pmet_HMR_5263 [lysosome] => 209 ADP [lysosome] + 26 alanine [lysosome] + 7 arginine [lysosome] + 19 asparagine [lysosome] + 24 aspartate [lysosome] + 3 cysteine [lysosome] + 32 glutamate [lysosome] + 18 glutamine [lysosome] + 24 glycine [lysosome] + 13 histidine [lysosome] + 20 isoleucine [lysosome] + 51 leucine [lysosome] + 34 lysine [lysosome] + 10 methionine [lysosome] + 27 phenylalanine [lysosome] + 209 Pi [lysosome] + 19 proline [lysosome] + 25 serine [lysosome] + 30 threonine [lysosome] + 3 tryptophan [lysosome] + 6 tyrosine [lysosome] + 27 valine [lysosome]. (No14), encoded by TPP1.
- 7.6313e-07 prot_P56202 [extracellular] + pmet_HMR_5263 [lysosome] => 209 ADP [lysosome] + 26 alanine [lysosome] + 7 arginine [lysosome] + 19 asparagine [lysosome] + 24 aspartate [lysosome] + 3 cysteine [lysosome] + 32 glutamate [lysosome] + 18 glutamine [lysosome] + 24 glycine [lysosome] + 13 histidine [lysosome] + 20 isoleucine [lysosome] + 51 leucine [lysosome] + 34 lysine [lysosome] + 10 methionine [lysosome] + 27 phenylalanine [lysosome] + 209 Pi [lysosome] + 19 proline [lysosome] + 25 serine [lysosome] + 30 threonine [lysosome] + 3 tryptophan [lysosome] + 6 tyrosine [lysosome] + 27 valine [lysosome]. (No15), encoded by CTSW.
- 9.5785e-05 prot_Q9UBX1 [extracellular] + pmet_HMR_5263 [lysosome] => 209 ADP [lysosome] + 26 alanine [lysosome] + 7 arginine [lysosome] + 19 asparagine [lysosome] + 24 aspartate [lysosome] + 3 cysteine [lysosome] + 32 glutamate [lysosome] + 18 glutamine [lysosome] + 24 glycine [lysosome] + 13 histidine [lysosome] + 20 isoleucine [lysosome] + 51 leucine [lysosome] + 34 lysine [lysosome] + 10 methionine [lysosome] + 27 phenylalanine [lysosome] + 209 Pi [lysosome] + 19 proline [lysosome] + 25 serine [lysosome] + 30 threonine [lysosome] + 3 tryptophan [lysosome] + 6 tyrosine [lysosome] + 27 valine [lysosome]. (No16), encoded by CTSF.
- 7.716e-07 prot_P14091 [extracellular] + pmet_HMR_5263 [lysosome] => 209 ADP [lysosome] + 26 alanine [lysosome] + 7 arginine [lysosome] + 19 asparagine [lysosome] + 24 aspartate [lysosome] + 3 cysteine [lysosome] + 32 glutamate [lysosome] + 18 glutamine [lysosome] + 24 glycine [lysosome] + 13 histidine [lysosome] + 20 isoleucine [lysosome] + 51 leucine [lysosome] + 34 lysine [lysosome] + 10 methionine [lysosome] + 27 phenylalanine [lysosome] + 209 Pi [lysosome] + 19 proline [lysosome] + 25 serine [lysosome] + 30 threonine [lysosome] + 3 tryptophan [lysosome] + 6 tyrosine [lysosome] + 27 valine [lysosome]. (No17), encoded by CTSE.
- 7.6313e-07 prot_P43234 [extracellular] + pmet_HMR_5263 [lysosome] => 209 ADP [lysosome] + 26 alanine [lysosome] + 7 arginine [lysosome] + 19 asparagine [lysosome] + 24 aspartate [lysosome] + 3 cysteine [lysosome] + 32 glutamate [lysosome] + 18 glutamine [lysosome] + 24 glycine [lysosome] + 13 histidine [lysosome] + 20 isoleucine [lysosome] + 51 leucine [lysosome] + 34 lysine [lysosome] + 10 methionine [lysosome] + 27 phenylalanine [lysosome] + 209 Pi [lysosome] + 19 proline [lysosome] + 25 serine [lysosome] + 30 threonine [lysosome] + 3 tryptophan [lysosome] + 6 tyrosine [lysosome] + 27 valine [lysosome]. (No18), encoded by CTSO.
- apoB100 + 2280 ATP + 2280 H2O => pmet_HMR_5265 in the lysosome. (arm), encoded by CTSA or CTSG or LGMN or CTSZ or CTSH or CTSC or CTSD or NAPSA or CTSL or CTSV or CTSK or CTSS or CTSB or TPP1 or CTSW or CTSF or CTSE or CTSO.
- 1.5632e-07 prot_P10619 [extracellular] + pmet_HMR_5265 [lysosome] => 2280 ADP [lysosome] + 275 alanine [lysosome] + 150 arginine [lysosome] + 247 asparagine [lysosome] + 233 aspartate [lysosome] + 25 cysteine [lysosome] + 298 glutamate [lysosome] + 230 glutamine [lysosome] + 207 glycine [lysosome] + 115 histidine [lysosome] + 285 isoleucine [lysosome] + 533 leucine [lysosome] + 357 lysine [lysosome] + 79 methionine [lysosome] + 224 phenylalanine [lysosome] + 2280 Pi [lysosome] + 171 proline [lysosome] + 392 serine [lysosome] + 300 threonine [lysosome] + 37 tryptophan [lysosome] + 151 tyrosine [lysosome] + 252 valine [lysosome]. (No1), encoded by CTSA.
- 2.7778e-06 prot_P08311 [extracellular] + pmet_HMR_5265 [lysosome] => 2280 ADP [lysosome] + 275 alanine [lysosome] + 150 arginine [lysosome] + 247 asparagine [lysosome] + 233 aspartate [lysosome] + 25 cysteine [lysosome] + 298 glutamate [lysosome] + 230 glutamine [lysosome] + 207 glycine [lysosome] + 115 histidine [lysosome] + 285 isoleucine [lysosome] + 533 leucine [lysosome] + 357 lysine [lysosome] + 79 methionine [lysosome] + 224 phenylalanine [lysosome] + 2280 Pi [lysosome] + 171 proline [lysosome] + 392 serine [lysosome] + 300 threonine [lysosome] + 37 tryptophan [lysosome] + 151 tyrosine [lysosome] + 252 valine [lysosome]. (No2), encoded by CTSG.
- 6.0386e-06 prot_Q99538 [extracellular] + pmet_HMR_5265 [lysosome] => 2280 ADP [lysosome] + 275 alanine [lysosome] + 150 arginine [lysosome] + 247 asparagine [lysosome] + 233 aspartate [lysosome] + 25 cysteine [lysosome] + 298 glutamate [lysosome] + 230 glutamine [lysosome] + 207 glycine [lysosome] + 115 histidine [lysosome] + 285 isoleucine [lysosome] + 533 leucine [lysosome] + 357 lysine [lysosome] + 79 methionine [lysosome] + 224 phenylalanine [lysosome] + 2280 Pi [lysosome] + 171 proline [lysosome] + 392 serine [lysosome] + 300 threonine [lysosome] + 37 tryptophan [lysosome] + 151 tyrosine [lysosome] + 252 valine [lysosome]. (No3), encoded by LGMN.
- 4.5687e-05 prot_Q9UBR2 [extracellular] + pmet_HMR_5265 [lysosome] => 2280 ADP [lysosome] + 275 alanine [lysosome] + 150 arginine [lysosome] + 247 asparagine [lysosome] + 233 aspartate [lysosome] + 25 cysteine [lysosome] + 298 glutamate [lysosome] + 230 glutamine [lysosome] + 207 glycine [lysosome] + 115 histidine [lysosome] + 285 isoleucine [lysosome] + 533 leucine [lysosome] + 357 lysine [lysosome] + 79 methionine [lysosome] + 224 phenylalanine [lysosome] + 2280 Pi [lysosome] + 171 proline [lysosome] + 392 serine [lysosome] + 300 threonine [lysosome] + 37 tryptophan [lysosome] + 151 tyrosine [lysosome] + 252 valine [lysosome]. (No4), encoded by CTSZ.
- 0.00010979 prot_P09668 [extracellular] + pmet_HMR_5265 [lysosome] => 2280 ADP [lysosome] + 275 alanine [lysosome] + 150 arginine [lysosome] + 247 asparagine [lysosome] + 233 aspartate [lysosome] + 25 cysteine [lysosome] + 298 glutamate [lysosome] + 230 glutamine [lysosome] + 207 glycine [lysosome] + 115 histidine [lysosome] + 285 isoleucine [lysosome] + 533 leucine [lysosome] + 357 lysine [lysosome] + 79 methionine [lysosome] + 224 phenylalanine [lysosome] + 2280 Pi [lysosome] + 171 proline [lysosome] + 392 serine [lysosome] + 300 threonine [lysosome] + 37 tryptophan [lysosome] + 151 tyrosine [lysosome] + 252 valine [lysosome]. (No5), encoded by CTSH.
- 9.4805e-07 prot_P53634 [extracellular] + pmet_HMR_5265 [lysosome] => 2280 ADP [lysosome] + 275 alanine [lysosome] + 150 arginine [lysosome] + 247 asparagine [lysosome] + 233 aspartate [lysosome] + 25 cysteine [lysosome] + 298 glutamate [lysosome] + 230 glutamine [lysosome] + 207 glycine [lysosome] + 115 histidine [lysosome] + 285 isoleucine [lysosome] + 533 leucine [lysosome] + 357 lysine [lysosome] + 79 methionine [lysosome] + 224 phenylalanine [lysosome] + 2280 Pi [lysosome] + 171 proline [lysosome] + 392 serine [lysosome] + 300 threonine [lysosome] + 37 tryptophan [lysosome] + 151 tyrosine [lysosome] + 252 valine [lysosome]. (No6), encoded by CTSC.
- 8.8464e-06 prot_P07339 [extracellular] + pmet_HMR_5265 [lysosome] => 2280 ADP [lysosome] + 275 alanine [lysosome] + 150 arginine [lysosome] + 247 asparagine [lysosome] + 233 aspartate [lysosome] + 25 cysteine [lysosome] + 298 glutamate [lysosome] + 230 glutamine [lysosome] + 207 glycine [lysosome] + 115 histidine [lysosome] + 285 isoleucine [lysosome] + 533 leucine [lysosome] + 357 lysine [lysosome] + 79 methionine [lysosome] + 224 phenylalanine [lysosome] + 2280 Pi [lysosome] + 171 proline [lysosome] + 392 serine [lysosome] + 300 threonine [lysosome] + 37 tryptophan [lysosome] + 151 tyrosine [lysosome] + 252 valine [lysosome]. (No7), encoded by CTSD.
- 7.716e-07 prot_O96009 [extracellular] + pmet_HMR_5265 [lysosome] => 2280 ADP [lysosome] + 275 alanine [lysosome] + 150 arginine [lysosome] + 247 asparagine [lysosome] + 233 aspartate [lysosome] + 25 cysteine [lysosome] + 298 glutamate [lysosome] + 230 glutamine [lysosome] + 207 glycine [lysosome] + 115 histidine [lysosome] + 285 isoleucine [lysosome] + 533 leucine [lysosome] + 357 lysine [lysosome] + 79 methionine [lysosome] + 224 phenylalanine [lysosome] + 2280 Pi [lysosome] + 171 proline [lysosome] + 392 serine [lysosome] + 300 threonine [lysosome] + 37 tryptophan [lysosome] + 151 tyrosine [lysosome] + 252 valine [lysosome]. (No8), encoded by NAPSA.
- 5.5556e-06 prot_P07711 [extracellular] + pmet_HMR_5265 [lysosome] => 2280 ADP [lysosome] + 275 alanine [lysosome] + 150 arginine [lysosome] + 247 asparagine [lysosome] + 233 aspartate [lysosome] + 25 cysteine [lysosome] + 298 glutamate [lysosome] + 230 glutamine [lysosome] + 207 glycine [lysosome] + 115 histidine [lysosome] + 285 isoleucine [lysosome] + 533 leucine [lysosome] + 357 lysine [lysosome] + 79 methionine [lysosome] + 224 phenylalanine [lysosome] + 2280 Pi [lysosome] + 171 proline [lysosome] + 392 serine [lysosome] + 300 threonine [lysosome] + 37 tryptophan [lysosome] + 151 tyrosine [lysosome] + 252 valine [lysosome]. (No9), encoded by CTSL.
- 1.7806e-06 prot_O60911 [extracellular] + pmet_HMR_5265 [lysosome] => 2280 ADP [lysosome] + 275 alanine [lysosome] + 150 arginine [lysosome] + 247 asparagine [lysosome] + 233 aspartate [lysosome] + 25 cysteine [lysosome] + 298 glutamate [lysosome] + 230 glutamine [lysosome] + 207 glycine [lysosome] + 115 histidine [lysosome] + 285 isoleucine [lysosome] + 533 leucine [lysosome] + 357 lysine [lysosome] + 79 methionine [lysosome] + 224 phenylalanine [lysosome] + 2280 Pi [lysosome] + 171 proline [lysosome] + 392 serine [lysosome] + 300 threonine [lysosome] + 37 tryptophan [lysosome] + 151 tyrosine [lysosome] + 252 valine [lysosome]. (No10), encoded by CTSV.
- 3.0525e-06 prot_P43235 [extracellular] + pmet_HMR_5265 [lysosome] => 2280 ADP [lysosome] + 275 alanine [lysosome] + 150 arginine [lysosome] + 247 asparagine [lysosome] + 233 aspartate [lysosome] + 25 cysteine [lysosome] + 298 glutamate [lysosome] + 230 glutamine [lysosome] + 207 glycine [lysosome] + 115 histidine [lysosome] + 285 isoleucine [lysosome] + 533 leucine [lysosome] + 357 lysine [lysosome] + 79 methionine [lysosome] + 224 phenylalanine [lysosome] + 2280 Pi [lysosome] + 171 proline [lysosome] + 392 serine [lysosome] + 300 threonine [lysosome] + 37 tryptophan [lysosome] + 151 tyrosine [lysosome] + 252 valine [lysosome]. (No11), encoded by CTSK.
- 6.3131e-06 prot_P25774 [extracellular] + pmet_HMR_5265 [lysosome] => 2280 ADP [lysosome] + 275 alanine [lysosome] + 150 arginine [lysosome] + 247 asparagine [lysosome] + 233 aspartate [lysosome] + 25 cysteine [lysosome] + 298 glutamate [lysosome] + 230 glutamine [lysosome] + 207 glycine [lysosome] + 115 histidine [lysosome] + 285 isoleucine [lysosome] + 533 leucine [lysosome] + 357 lysine [lysosome] + 79 methionine [lysosome] + 224 phenylalanine [lysosome] + 2280 Pi [lysosome] + 171 proline [lysosome] + 392 serine [lysosome] + 300 threonine [lysosome] + 37 tryptophan [lysosome] + 151 tyrosine [lysosome] + 252 valine [lysosome]. (No12), encoded by CTSS.
- 7.6313e-07 prot_P07858 [extracellular] + pmet_HMR_5265 [lysosome] => 2280 ADP [lysosome] + 275 alanine [lysosome] + 150 arginine [lysosome] + 247 asparagine [lysosome] + 233 aspartate [lysosome] + 25 cysteine [lysosome] + 298 glutamate [lysosome] + 230 glutamine [lysosome] + 207 glycine [lysosome] + 115 histidine [lysosome] + 285 isoleucine [lysosome] + 533 leucine [lysosome] + 357 lysine [lysosome] + 79 methionine [lysosome] + 224 phenylalanine [lysosome] + 2280 Pi [lysosome] + 171 proline [lysosome] + 392 serine [lysosome] + 300 threonine [lysosome] + 37 tryptophan [lysosome] + 151 tyrosine [lysosome] + 252 valine [lysosome]. (No13), encoded by CTSB.
- 6.6677e-06 prot_O14773 [extracellular] + pmet_HMR_5265 [lysosome] => 2280 ADP [lysosome] + 275 alanine [lysosome] + 150 arginine [lysosome] + 247 asparagine [lysosome] + 233 aspartate [lysosome] + 25 cysteine [lysosome] + 298 glutamate [lysosome] + 230 glutamine [lysosome] + 207 glycine [lysosome] + 115 histidine [lysosome] + 285 isoleucine [lysosome] + 533 leucine [lysosome] + 357 lysine [lysosome] + 79 methionine [lysosome] + 224 phenylalanine [lysosome] + 2280 Pi [lysosome] + 171 proline [lysosome] + 392 serine [lysosome] + 300 threonine [lysosome] + 37 tryptophan [lysosome] + 151 tyrosine [lysosome] + 252 valine [lysosome]. (No14), encoded by TPP1.
- 7.6313e-07 prot_P56202 [extracellular] + pmet_HMR_5265 [lysosome] => 2280 ADP [lysosome] + 275 alanine [lysosome] + 150 arginine [lysosome] + 247 asparagine [lysosome] + 233 aspartate [lysosome] + 25 cysteine [lysosome] + 298 glutamate [lysosome] + 230 glutamine [lysosome] + 207 glycine [lysosome] + 115 histidine [lysosome] + 285 isoleucine [lysosome] + 533 leucine [lysosome] + 357 lysine [lysosome] + 79 methionine [lysosome] + 224 phenylalanine [lysosome] + 2280 Pi [lysosome] + 171 proline [lysosome] + 392 serine [lysosome] + 300 threonine [lysosome] + 37 tryptophan [lysosome] + 151 tyrosine [lysosome] + 252 valine [lysosome]. (No15), encoded by CTSW.
- 9.5785e-05 prot_Q9UBX1 [extracellular] + pmet_HMR_5265 [lysosome] => 2280 ADP [lysosome] + 275 alanine [lysosome] + 150 arginine [lysosome] + 247 asparagine [lysosome] + 233 aspartate [lysosome] + 25 cysteine [lysosome] + 298 glutamate [lysosome] + 230 glutamine [lysosome] + 207 glycine [lysosome] + 115 histidine [lysosome] + 285 isoleucine [lysosome] + 533 leucine [lysosome] + 357 lysine [lysosome] + 79 methionine [lysosome] + 224 phenylalanine [lysosome] + 2280 Pi [lysosome] + 171 proline [lysosome] + 392 serine [lysosome] + 300 threonine [lysosome] + 37 tryptophan [lysosome] + 151 tyrosine [lysosome] + 252 valine [lysosome]. (No16), encoded by CTSF.
- 7.716e-07 prot_P14091 [extracellular] + pmet_HMR_5265 [lysosome] => 2280 ADP [lysosome] + 275 alanine [lysosome] + 150 arginine [lysosome] + 247 asparagine [lysosome] + 233 aspartate [lysosome] + 25 cysteine [lysosome] + 298 glutamate [lysosome] + 230 glutamine [lysosome] + 207 glycine [lysosome] + 115 histidine [lysosome] + 285 isoleucine [lysosome] + 533 leucine [lysosome] + 357 lysine [lysosome] + 79 methionine [lysosome] + 224 phenylalanine [lysosome] + 2280 Pi [lysosome] + 171 proline [lysosome] + 392 serine [lysosome] + 300 threonine [lysosome] + 37 tryptophan [lysosome] + 151 tyrosine [lysosome] + 252 valine [lysosome]. (No17), encoded by CTSE.
- 7.6313e-07 prot_P43234 [extracellular] + pmet_HMR_5265 [lysosome] => 2280 ADP [lysosome] + 275 alanine [lysosome] + 150 arginine [lysosome] + 247 asparagine [lysosome] + 233 aspartate [lysosome] + 25 cysteine [lysosome] + 298 glutamate [lysosome] + 230 glutamine [lysosome] + 207 glycine [lysosome] + 115 histidine [lysosome] + 285 isoleucine [lysosome] + 533 leucine [lysosome] + 357 lysine [lysosome] + 79 methionine [lysosome] + 224 phenylalanine [lysosome] + 2280 Pi [lysosome] + 171 proline [lysosome] + 392 serine [lysosome] + 300 threonine [lysosome] + 37 tryptophan [lysosome] + 151 tyrosine [lysosome] + 252 valine [lysosome]. (No18), encoded by CTSO.
- 1337 ATP + fibrinogen + 1337 H2O => pmet_HMR_5272 in the lysosome. (arm), encoded by CTSA or CTSG or LGMN or CTSZ or CTSH or CTSC or CTSD or NAPSA or CTSL or CTSV or CTSK or CTSS or CTSB or TPP1 or CTSW or CTSF or CTSE or CTSO.
- 1.5632e-07 prot_P10619 [extracellular] + pmet_HMR_5272 [lysosome] => 1337 ADP [lysosome] + 134 alanine [lysosome] + 134 arginine [lysosome] + 138 asparagine [lysosome] + 176 aspartate [lysosome] + 48 cysteine [lysosome] + 186 glutamate [lysosome] + 110 glutamine [lysosome] + 262 glycine [lysosome] + 62 histidine [lysosome] + 104 isoleucine [lysosome] + 166 leucine [lysosome] + 154 lysine [lysosome] + 48 methionine [lysosome] + 98 phenylalanine [lysosome] + 1337 Pi [lysosome] + 114 proline [lysosome] + 278 serine [lysosome] + 182 threonine [lysosome] + 60 tryptophan [lysosome] + 98 tyrosine [lysosome] + 122 valine [lysosome]. (No1), encoded by CTSA.
- 2.7778e-06 prot_P08311 [extracellular] + pmet_HMR_5272 [lysosome] => 1337 ADP [lysosome] + 134 alanine [lysosome] + 134 arginine [lysosome] + 138 asparagine [lysosome] + 176 aspartate [lysosome] + 48 cysteine [lysosome] + 186 glutamate [lysosome] + 110 glutamine [lysosome] + 262 glycine [lysosome] + 62 histidine [lysosome] + 104 isoleucine [lysosome] + 166 leucine [lysosome] + 154 lysine [lysosome] + 48 methionine [lysosome] + 98 phenylalanine [lysosome] + 1337 Pi [lysosome] + 114 proline [lysosome] + 278 serine [lysosome] + 182 threonine [lysosome] + 60 tryptophan [lysosome] + 98 tyrosine [lysosome] + 122 valine [lysosome]. (No2), encoded by CTSG.
- 6.0386e-06 prot_Q99538 [extracellular] + pmet_HMR_5272 [lysosome] => 1337 ADP [lysosome] + 134 alanine [lysosome] + 134 arginine [lysosome] + 138 asparagine [lysosome] + 176 aspartate [lysosome] + 48 cysteine [lysosome] + 186 glutamate [lysosome] + 110 glutamine [lysosome] + 262 glycine [lysosome] + 62 histidine [lysosome] + 104 isoleucine [lysosome] + 166 leucine [lysosome] + 154 lysine [lysosome] + 48 methionine [lysosome] + 98 phenylalanine [lysosome] + 1337 Pi [lysosome] + 114 proline [lysosome] + 278 serine [lysosome] + 182 threonine [lysosome] + 60 tryptophan [lysosome] + 98 tyrosine [lysosome] + 122 valine [lysosome]. (No3), encoded by LGMN.
- 4.5687e-05 prot_Q9UBR2 [extracellular] + pmet_HMR_5272 [lysosome] => 1337 ADP [lysosome] + 134 alanine [lysosome] + 134 arginine [lysosome] + 138 asparagine [lysosome] + 176 aspartate [lysosome] + 48 cysteine [lysosome] + 186 glutamate [lysosome] + 110 glutamine [lysosome] + 262 glycine [lysosome] + 62 histidine [lysosome] + 104 isoleucine [lysosome] + 166 leucine [lysosome] + 154 lysine [lysosome] + 48 methionine [lysosome] + 98 phenylalanine [lysosome] + 1337 Pi [lysosome] + 114 proline [lysosome] + 278 serine [lysosome] + 182 threonine [lysosome] + 60 tryptophan [lysosome] + 98 tyrosine [lysosome] + 122 valine [lysosome]. (No4), encoded by CTSZ.
- 0.00010979 prot_P09668 [extracellular] + pmet_HMR_5272 [lysosome] => 1337 ADP [lysosome] + 134 alanine [lysosome] + 134 arginine [lysosome] + 138 asparagine [lysosome] + 176 aspartate [lysosome] + 48 cysteine [lysosome] + 186 glutamate [lysosome] + 110 glutamine [lysosome] + 262 glycine [lysosome] + 62 histidine [lysosome] + 104 isoleucine [lysosome] + 166 leucine [lysosome] + 154 lysine [lysosome] + 48 methionine [lysosome] + 98 phenylalanine [lysosome] + 1337 Pi [lysosome] + 114 proline [lysosome] + 278 serine [lysosome] + 182 threonine [lysosome] + 60 tryptophan [lysosome] + 98 tyrosine [lysosome] + 122 valine [lysosome]. (No5), encoded by CTSH.
- 9.4805e-07 prot_P53634 [extracellular] + pmet_HMR_5272 [lysosome] => 1337 ADP [lysosome] + 134 alanine [lysosome] + 134 arginine [lysosome] + 138 asparagine [lysosome] + 176 aspartate [lysosome] + 48 cysteine [lysosome] + 186 glutamate [lysosome] + 110 glutamine [lysosome] + 262 glycine [lysosome] + 62 histidine [lysosome] + 104 isoleucine [lysosome] + 166 leucine [lysosome] + 154 lysine [lysosome] + 48 methionine [lysosome] + 98 phenylalanine [lysosome] + 1337 Pi [lysosome] + 114 proline [lysosome] + 278 serine [lysosome] + 182 threonine [lysosome] + 60 tryptophan [lysosome] + 98 tyrosine [lysosome] + 122 valine [lysosome]. (No6), encoded by CTSC.
- 0.19841 prot_P07339 [extracellular] + pmet_HMR_5272 [lysosome] => 1337 ADP [lysosome] + 134 alanine [lysosome] + 134 arginine [lysosome] + 138 asparagine [lysosome] + 176 aspartate [lysosome] + 48 cysteine [lysosome] + 186 glutamate [lysosome] + 110 glutamine [lysosome] + 262 glycine [lysosome] + 62 histidine [lysosome] + 104 isoleucine [lysosome] + 166 leucine [lysosome] + 154 lysine [lysosome] + 48 methionine [lysosome] + 98 phenylalanine [lysosome] + 1337 Pi [lysosome] + 114 proline [lysosome] + 278 serine [lysosome] + 182 threonine [lysosome] + 60 tryptophan [lysosome] + 98 tyrosine [lysosome] + 122 valine [lysosome]. (No7), encoded by CTSD.
- 0.19841 prot_O96009 [extracellular] + pmet_HMR_5272 [lysosome] => 1337 ADP [lysosome] + 134 alanine [lysosome] + 134 arginine [lysosome] + 138 asparagine [lysosome] + 176 aspartate [lysosome] + 48 cysteine [lysosome] + 186 glutamate [lysosome] + 110 glutamine [lysosome] + 262 glycine [lysosome] + 62 histidine [lysosome] + 104 isoleucine [lysosome] + 166 leucine [lysosome] + 154 lysine [lysosome] + 48 methionine [lysosome] + 98 phenylalanine [lysosome] + 1337 Pi [lysosome] + 114 proline [lysosome] + 278 serine [lysosome] + 182 threonine [lysosome] + 60 tryptophan [lysosome] + 98 tyrosine [lysosome] + 122 valine [lysosome]. (No8), encoded by NAPSA.
- 5.5556e-06 prot_P07711 [extracellular] + pmet_HMR_5272 [lysosome] => 1337 ADP [lysosome] + 134 alanine [lysosome] + 134 arginine [lysosome] + 138 asparagine [lysosome] + 176 aspartate [lysosome] + 48 cysteine [lysosome] + 186 glutamate [lysosome] + 110 glutamine [lysosome] + 262 glycine [lysosome] + 62 histidine [lysosome] + 104 isoleucine [lysosome] + 166 leucine [lysosome] + 154 lysine [lysosome] + 48 methionine [lysosome] + 98 phenylalanine [lysosome] + 1337 Pi [lysosome] + 114 proline [lysosome] + 278 serine [lysosome] + 182 threonine [lysosome] + 60 tryptophan [lysosome] + 98 tyrosine [lysosome] + 122 valine [lysosome]. (No9), encoded by CTSL.
- 1.7806e-06 prot_O60911 [extracellular] + pmet_HMR_5272 [lysosome] => 1337 ADP [lysosome] + 134 alanine [lysosome] + 134 arginine [lysosome] + 138 asparagine [lysosome] + 176 aspartate [lysosome] + 48 cysteine [lysosome] + 186 glutamate [lysosome] + 110 glutamine [lysosome] + 262 glycine [lysosome] + 62 histidine [lysosome] + 104 isoleucine [lysosome] + 166 leucine [lysosome] + 154 lysine [lysosome] + 48 methionine [lysosome] + 98 phenylalanine [lysosome] + 1337 Pi [lysosome] + 114 proline [lysosome] + 278 serine [lysosome] + 182 threonine [lysosome] + 60 tryptophan [lysosome] + 98 tyrosine [lysosome] + 122 valine [lysosome]. (No10), encoded by CTSV.
- 3.0525e-06 prot_P43235 [extracellular] + pmet_HMR_5272 [lysosome] => 1337 ADP [lysosome] + 134 alanine [lysosome] + 134 arginine [lysosome] + 138 asparagine [lysosome] + 176 aspartate [lysosome] + 48 cysteine [lysosome] + 186 glutamate [lysosome] + 110 glutamine [lysosome] + 262 glycine [lysosome] + 62 histidine [lysosome] + 104 isoleucine [lysosome] + 166 leucine [lysosome] + 154 lysine [lysosome] + 48 methionine [lysosome] + 98 phenylalanine [lysosome] + 1337 Pi [lysosome] + 114 proline [lysosome] + 278 serine [lysosome] + 182 threonine [lysosome] + 60 tryptophan [lysosome] + 98 tyrosine [lysosome] + 122 valine [lysosome]. (No11), encoded by CTSK.
- 6.3131e-06 prot_P25774 [extracellular] + pmet_HMR_5272 [lysosome] => 1337 ADP [lysosome] + 134 alanine [lysosome] + 134 arginine [lysosome] + 138 asparagine [lysosome] + 176 aspartate [lysosome] + 48 cysteine [lysosome] + 186 glutamate [lysosome] + 110 glutamine [lysosome] + 262 glycine [lysosome] + 62 histidine [lysosome] + 104 isoleucine [lysosome] + 166 leucine [lysosome] + 154 lysine [lysosome] + 48 methionine [lysosome] + 98 phenylalanine [lysosome] + 1337 Pi [lysosome] + 114 proline [lysosome] + 278 serine [lysosome] + 182 threonine [lysosome] + 60 tryptophan [lysosome] + 98 tyrosine [lysosome] + 122 valine [lysosome]. (No12), encoded by CTSS.
- 7.6313e-07 prot_P07858 [extracellular] + pmet_HMR_5272 [lysosome] => 1337 ADP [lysosome] + 134 alanine [lysosome] + 134 arginine [lysosome] + 138 asparagine [lysosome] + 176 aspartate [lysosome] + 48 cysteine [lysosome] + 186 glutamate [lysosome] + 110 glutamine [lysosome] + 262 glycine [lysosome] + 62 histidine [lysosome] + 104 isoleucine [lysosome] + 166 leucine [lysosome] + 154 lysine [lysosome] + 48 methionine [lysosome] + 98 phenylalanine [lysosome] + 1337 Pi [lysosome] + 114 proline [lysosome] + 278 serine [lysosome] + 182 threonine [lysosome] + 60 tryptophan [lysosome] + 98 tyrosine [lysosome] + 122 valine [lysosome]. (No13), encoded by CTSB.
- 6.6677e-06 prot_O14773 [extracellular] + pmet_HMR_5272 [lysosome] => 1337 ADP [lysosome] + 134 alanine [lysosome] + 134 arginine [lysosome] + 138 asparagine [lysosome] + 176 aspartate [lysosome] + 48 cysteine [lysosome] + 186 glutamate [lysosome] + 110 glutamine [lysosome] + 262 glycine [lysosome] + 62 histidine [lysosome] + 104 isoleucine [lysosome] + 166 leucine [lysosome] + 154 lysine [lysosome] + 48 methionine [lysosome] + 98 phenylalanine [lysosome] + 1337 Pi [lysosome] + 114 proline [lysosome] + 278 serine [lysosome] + 182 threonine [lysosome] + 60 tryptophan [lysosome] + 98 tyrosine [lysosome] + 122 valine [lysosome]. (No14), encoded by TPP1.
- 7.6313e-07 prot_P56202 [extracellular] + pmet_HMR_5272 [lysosome] => 1337 ADP [lysosome] + 134 alanine [lysosome] + 134 arginine [lysosome] + 138 asparagine [lysosome] + 176 aspartate [lysosome] + 48 cysteine [lysosome] + 186 glutamate [lysosome] + 110 glutamine [lysosome] + 262 glycine [lysosome] + 62 histidine [lysosome] + 104 isoleucine [lysosome] + 166 leucine [lysosome] + 154 lysine [lysosome] + 48 methionine [lysosome] + 98 phenylalanine [lysosome] + 1337 Pi [lysosome] + 114 proline [lysosome] + 278 serine [lysosome] + 182 threonine [lysosome] + 60 tryptophan [lysosome] + 98 tyrosine [lysosome] + 122 valine [lysosome]. (No15), encoded by CTSW.
- 9.5785e-05 prot_Q9UBX1 [extracellular] + pmet_HMR_5272 [lysosome] => 1337 ADP [lysosome] + 134 alanine [lysosome] + 134 arginine [lysosome] + 138 asparagine [lysosome] + 176 aspartate [lysosome] + 48 cysteine [lysosome] + 186 glutamate [lysosome] + 110 glutamine [lysosome] + 262 glycine [lysosome] + 62 histidine [lysosome] + 104 isoleucine [lysosome] + 166 leucine [lysosome] + 154 lysine [lysosome] + 48 methionine [lysosome] + 98 phenylalanine [lysosome] + 1337 Pi [lysosome] + 114 proline [lysosome] + 278 serine [lysosome] + 182 threonine [lysosome] + 60 tryptophan [lysosome] + 98 tyrosine [lysosome] + 122 valine [lysosome]. (No16), encoded by CTSF.
- 7.716e-07 prot_P14091 [extracellular] + pmet_HMR_5272 [lysosome] => 1337 ADP [lysosome] + 134 alanine [lysosome] + 134 arginine [lysosome] + 138 asparagine [lysosome] + 176 aspartate [lysosome] + 48 cysteine [lysosome] + 186 glutamate [lysosome] + 110 glutamine [lysosome] + 262 glycine [lysosome] + 62 histidine [lysosome] + 104 isoleucine [lysosome] + 166 leucine [lysosome] + 154 lysine [lysosome] + 48 methionine [lysosome] + 98 phenylalanine [lysosome] + 1337 Pi [lysosome] + 114 proline [lysosome] + 278 serine [lysosome] + 182 threonine [lysosome] + 60 tryptophan [lysosome] + 98 tyrosine [lysosome] + 122 valine [lysosome]. (No17), encoded by CTSE.
- 7.6313e-07 prot_P43234 [extracellular] + pmet_HMR_5272 [lysosome] => 1337 ADP [lysosome] + 134 alanine [lysosome] + 134 arginine [lysosome] + 138 asparagine [lysosome] + 176 aspartate [lysosome] + 48 cysteine [lysosome] + 186 glutamate [lysosome] + 110 glutamine [lysosome] + 262 glycine [lysosome] + 62 histidine [lysosome] + 104 isoleucine [lysosome] + 166 leucine [lysosome] + 154 lysine [lysosome] + 48 methionine [lysosome] + 98 phenylalanine [lysosome] + 1337 Pi [lysosome] + 114 proline [lysosome] + 278 serine [lysosome] + 182 threonine [lysosome] + 60 tryptophan [lysosome] + 98 tyrosine [lysosome] + 122 valine [lysosome]. (No18), encoded by CTSO.